One subsystem of iYO844 (felipeg210303/GEMcompare), a genome-scale metabolic model of an organism or community that the file does not name: 16 reactions and 17 genes.
The model file names no subsystems; reactions are grouped by the subsystem or pathway that their identifiers have in BiGG, VMH, KEGG or MetaCyc, so a group may be only a fragment of its pathway.

1. glutamine-fructose-6-phosphate transaminase, EC 2.6.1.16
   f6p + gln-L -> gam6p + glu-L  (cytoplasm)
   Genes: BG10948

2. phosphoglucosamine mutase, EC 5.4.2.10
   gam1p <-> gam6p  (cytoplasm)
   Genes: BG12704

3. glutamate racemase, EC 5.1.1.3
   glu-D <-> glu-L  (cytoplasm)
   Genes: BG12306 or BG11964

4. UDP-N-acetylglucosamine 2-epimerase, EC 5.1.3.14
   uacgam <-> uacmam  (cytoplasm)
   Genes: BG10403

5. ethanolamine ammonia-lyase, EC 4.3.1.7
   etha -> acald + nh4  (cytoplasm)

6. myo-inositol 1-phosphatase, EC 3.1.3.25
   h2o + mi1p-D -> inost + pi  (cytoplasm)
   Genes: BG11818

7. UDPglucose 6-dehydrogenase, EC 1.1.1.22
   h2o + 2 nad + udpg <-> 3 h + 2 nadh + udpglcur  (cytoplasm)
   Genes: BG12691

8. UDP-N-acetylglucosamine 1-carboxyvinyltransferase, EC 2.5.1.7
   pep + uacgam -> pi + uaccg  (cytoplasm)
   Genes: BG10414 or BG11955

9. UDP-N-acetylenolpyruvoylglucosamine reductase, EC 1.3.1.98
   h + nadph + uaccg -> nadp + uamr  (cytoplasm)
   Genes: BG10228

10. UDP-N-acetylmuramoyl-L-alanine synthetase, EC 6.3.2.8
   ala-L + atp + uamr -> adp + h + pi + uama  (cytoplasm)
   Genes: BG10973

11. UDP-N-acetylmuramoyl-L-alanyl-D-glutamate synthetase, EC 6.3.2.9
   atp + glu-D + uama -> adp + h + pi + uamag  (cytoplasm)
   Genes: BG10225

12. UDP-N-acetylmuramoyl-L-alanyl-D-glutamyl-meso-2,6-diaminopimelate synthetase, EC 6.3.2.13
   26dap-M + atp + uamag -> adp + h + pi + ugmd  (cytoplasm)
   Genes: BG10223

13. UDP-N-acetylmuramoyl-L-alanyl-D-glutamyl-meso-2,6-diaminopimeloyl-D-alanyl-D-alanine synthetase, EC 6.3.2.10
   alaala + atp + ugmd -> adp + h + pi + ugmda  (cytoplasm)
   Genes: BG12084

14. phospho-N-acetylmuramoyl-pentapeptide-transferase (meso-2,6-diaminopimelate), EC 2.7.8.13
   udcpp + ugmda -> uagmda + ump  (cytoplasm)
   Genes: BG10224

15. UDP-N-acetylglucosamine-N-acetylmuramyl-(pentapeptide)pyrophosphoryl-undecaprenol N-acetylglucosamine transferase, EC 2.4.1.227
   uacgam + uagmda -> h + uaagmda + udp  (cytoplasm)
   Genes: BG10227

16. undecaprenyl-diphosphatase
   h2o + udcpdp -> h + pi + udcpp  (cytoplasm)
   Genes: BG13951

Subsystem: Cell Envelope Biosynthesis